heme b biosynthesis I (aerobic) in an organism or community that the file does not name
Subsystem of output_orthofinder_from_CFT073 (PaulineGHG/aucomana), a genome-scale metabolic model of an organism or community that the file does not name. It holds 4 reactions and 5 genes.

- protoheme + 2 H+ <=> protoporphyrin IX + Fe2+ in the cytosol. Ferrochelatase, encoded by EC042_0513.
- uroporphyrinogen-III + 4 H+ => coproporphyrinogen III + 4 CO2 in the cytosol. Uroporphyrinogen decarboxylase, encoded by EC042_4364.
- coproporphyrinogen III + 2 H+ + dioxygen => 2 CO2 + 2 H2O + protoporphyrinogen IX in the cytosol. Coproporphyrinogen III oxidase, aerobic, encoded by EC042_2644.
- protoporphyrinogen IX + 3 dioxygen => protoporphyrin IX + 3 hydrogen peroxide in the cytosol. Protoporphyrinogen oxidase, encoded by (EC042_4228) or (EC042_4177).

Genes: EC042_0513, EC042_4228, EC042_4177, EC042_2644, EC042_4364